One subsystem of MGYG000309618.gff (ParkinsonLab/ChickenGIT_modeling), a genome-scale metabolic model of an organism or community that the file does not name: 46 reactions and 3 genes.

reaction | equation | compartment | EC | gene rule | PMID
Ethanol:NAD+ oxidoreductase | NAD + Ethanol ⇌ H+ + NADH + Acetaldehyde | cytosol | 1.1.1.1 | MGYG000309618_13_15826_16908 | -
Acetaldehyde:NAD+ oxidoreductase | H2O + NAD + Acetaldehyde → 2 H+ + NADH + Acetate | cytosol | 1.2.1.3, 1.1.1.70 | MGYG000309618_13_11681_13096 or MGYG000309618_1_1378_86 | -
Acetaldehyde:NADP+ oxidoreductase | H2O + NADP + Acetaldehyde → 2 H+ + Acetate + NADPH | cytosol | 1.2.1.5 | MGYG000309618_13_11681_13096 | -
3-aminopropanal:NAD+ oxidoreductase | 2 H+ + NADH + beta-Alanine ⇌ H2O + NAD + 3-Aminopropanal | cytosol | 1.2.1.3, 1.1.1.70 | MGYG000309618_13_11681_13096 or MGYG000309618_1_1378_86 | -
Glycerol:NAD+ oxidoreductase | NAD + Glycerol ⇌ H+ + NADH + D-Glyceraldehyde | cytosol | 1.1.1.1 | MGYG000309618_13_15826_16908 | -
Retinol:NAD+ oxidoreductase | NAD + Retinol ⇌ H+ + NADH + Retinal | cytosol | 1.1.1.1 | MGYG000309618_13_15826_16908 | -
Propane-1,3-diol:NAD+ 1-oxidoreductase | H+ + NADH + Propanal ⇌ NAD + Optal | cytosol | 1.1.1.202 | MGYG000309618_13_15826_16908 | -
Phenylethylalcohol:NAD+ oxidoreductase | NAD + 2-phenylethanol ⇌ H+ + NADH + alpha-Tolualdehyde | cytosol | 1.1.1.1 | MGYG000309618_13_15826_16908 | -
Phenylacetaldehyde:NAD+ oxidoreductase | H2O + NAD + alpha-Tolualdehyde ⇌ H+ + NADH + PACT | cytosol | 1.2.1.5 | MGYG000309618_13_11681_13096 | -
Aldehyde:NADP+ oxidoreductase | H2O + NADP + alpha-Tolualdehyde ⇌ H+ + NADPH + PACT | cytosol | 1.2.1.5 | MGYG000309618_13_11681_13096 | -
3,4-Dihydroxyphenylacetaldehyde:NAD+ oxidoreductase | H2O + NAD + Protocatechuatealdehyde ⇌ 2 H+ + NADH + Homoprotocatechuate | cytosol | 1.2.1.3, 1.1.1.70 | MGYG000309618_13_11681_13096 or MGYG000309618_1_1378_86 | -
3,4-Dihydroxyphenylacetaldehyde:NADP+ oxidoreductase | H2O + NADP + Protocatechuatealdehyde ⇌ 2 H+ + NADPH + Homoprotocatechuate | cytosol | 1.2.1.5 | MGYG000309618_13_11681_13096 | -
4-Hydroxyphenylethanol:NAD+ oxidoreductase | NAD + Tyrosol ⇌ H+ + NADH + 4-Hydroxyphenylacetaldehyde | cytosol | 1.1.1.1 | MGYG000309618_13_15826_16908 | -
4-Hydroxyphenylacetaldehyde:NAD+ oxidoreductase | H2O + NAD + 4-Hydroxyphenylacetaldehyde ⇌ 2 H+ + NADH + 4-Hydroxyphenylacetate | cytosol | 1.2.1.5 | MGYG000309618_13_11681_13096 | -
4-Hydroxyphenylacetaldehyde:NADP+ oxidoreductase | H2O + NADP + 4-Hydroxyphenylacetaldehyde ⇌ 2 H+ + NADPH + 4-Hydroxyphenylacetate | cytosol | 1.2.1.5 | MGYG000309618_13_11681_13096 | -
rxn03282 | NAD + 5beta-Cholestane-3alpha,7alpha,26-triol ⇌ H+ + NADH + 3alpha,7alpha-Dihydroxy-5beta-cholestan-26-al | cytosol | 1.1.1.1 | MGYG000309618_13_15826_16908 | -
3,4-Dihydroxyphenylethyleneglycol:NAD+ oxidoreductase | NAD + 3,4-Dihydroxyphenylethyleneglycol ⇌ H+ + NADH + 3,4-Dihydroxymandelaldehyde | cytosol | 1.1.1.1 | MGYG000309618_13_15826_16908 | -
3,4-Dihydroxymandelaldehyde:NAD+ oxidoreductase | H2O + NAD + 3,4-Dihydroxymandelaldehyde ⇌ 2 H+ + NADH + Dihydroxymandelic acid | cytosol | 1.2.1.3, 1.1.1.70 | MGYG000309618_13_11681_13096 or MGYG000309618_1_1378_86 | -
3,4-Dihydroxymandelaldehyde:NADP+ oxidoreductase | H2O + NADP + 3,4-Dihydroxymandelaldehyde ⇌ 2 H+ + NADPH + Dihydroxymandelic acid | cytosol | 1.2.1.5 | MGYG000309618_13_11681_13096 | -
3-Methoxy-4-hydroxyphenylacetaldehyde:NAD+ oxidoreductase | H2O + NAD + 3-Methoxy-4-hydroxyphenylacetaldehyde ⇌ 2 H+ + NADH + Homovanillate | cytosol | 1.2.1.5 | MGYG000309618_13_11681_13096 | -
3-Methoxy-4-hydroxyphenylacetaldehyde:NADP+ oxidoreductase | H2O + NADP + 3-Methoxy-4-hydroxyphenylacetaldehyde ⇌ 2 H+ + NADPH + Homovanillate | cytosol | 1.2.1.5 | MGYG000309618_13_11681_13096 | -
3-Methoxy-4-hydroxyphenylglycolaldehyde:NAD+ oxidoreductase | H2O + NAD + 3-Methoxy-4-hydroxyphenylglycolaldehyde ⇌ 2 H+ + NADH + Vanillylmandelic acid | cytosol | 1.2.1.3, 1.1.1.70 | MGYG000309618_13_11681_13096 or MGYG000309618_1_1378_86 | -
3-Methoxy-4-hydroxyphenylglycolaldehyde:NADP+ oxidoreductase | H2O + NADP + 3-Methoxy-4-hydroxyphenylglycolaldehyde ⇌ 2 H+ + NADPH + Vanillylmandelic acid | cytosol | 1.2.1.5 | MGYG000309618_13_11681_13096 | -
3-Methylimidazole acetaldehyde:NAD+ oxidoreductase | H2O + NAD + Methylimidazoleacetaldehyde ⇌ 2 H+ + NADH + Methylimidazoleacetate | cytosol | 1.2.1.5 | MGYG000309618_13_11681_13096 | -
3-Methylbutanol:NAD(P) oxidoreductase | NAD + Isoamyl alcohol ⇌ H+ + NADH + 3-Methylbutanal | cytosol | 1.1.1.1 | MGYG000309618_13_15826_16908 | -
1-hydroxymethylnaphthalene:NAD+ oxidoreductase | NAD + 1-Naphthalenemethanol ⇌ H+ + NADH + 1-Naphthaldehyde | cytosol | 1.1.1.1 | MGYG000309618_13_15826_16908 | -
(2-naphthyl)methanol:NAD+ oxidoreductase | NAD + (2-Naphthyl)methanol ⇌ H+ + NADH + 2-Naphthaldehyde | cytosol | 1.1.1.1 | MGYG000309618_13_15826_16908 | -
Chloral:NAD(P)+ oxidoreductase | NAD + Chloral hydrate → 2 H+ + NADH + Trichloroacetate | cytosol | 1.2.1.5 | MGYG000309618_13_11681_13096 | -
Trichloroethanol:NAD+ oxidoreductase | H+ + NADH + Chloral hydrate → H2O + NAD + Trichloroethanol | cytosol | 1.1.1.1 | MGYG000309618_13_15826_16908 | -
aldehyde dehydrogenase [NAD(P)+] | H2O + NAD + Butanal → 2 H+ + NADH + Butyrate | cytosol | 1.2.1.5 | MGYG000309618_13_11681_13096 | -
aldehyde dehydrogenase (indole-3-acetaldehyde, NADP), mitochondrial | H2O + NADP + Indoleacetaldehyde ⇌ 2 H+ + NADPH + Indoleacetate | cytosol | 1.2.1.5 | MGYG000309618_13_11681_13096 | -
aldehyde dehydrogenase [NAD(P)+] | H2O + NAD + Decanal ⇌ 2 H+ + NADH + Decanoate | cytosol | 1.2.1.5 | MGYG000309618_13_11681_13096 | -
aldehyde dehydrogenase [NAD(P)+] | H2O + NAD + Dodecanal ⇌ 2 H+ + NADH + ddca | cytosol | 1.2.1.5 | MGYG000309618_13_11681_13096 | -
aldehyde dehydrogenase [NAD(P)+] | H2O + NAD + tetradecanal ⇌ 2 H+ + NADH + Myristic acid | cytosol | 1.2.1.5 | MGYG000309618_13_11681_13096 | -
aldehyde dehydrogenase [NAD(P)+] | H2O + NAD + pentanal ⇌ 2 H+ + NADH + Valerate | cytosol | 1.2.1.5 | MGYG000309618_13_11681_13096 | -
aldehyde dehydrogenase [NAD(P)+] | H2O + NAD + hexanal ⇌ 2 H+ + NADH + Hexanoate | cytosol | 1.2.1.5 | MGYG000309618_13_11681_13096 | -
aldehyde dehydrogenase [NAD(P)+] | H2O + NAD + Heptanal ⇌ 2 H+ + NADH + HPA | cytosol | 1.2.1.5 | MGYG000309618_13_11681_13096 | -
aldehyde dehydrogenase [NAD(P)+] | H2O + NAD + nonanal ⇌ 2 H+ + NADH + Nonanoate | cytosol | 1.2.1.5 | MGYG000309618_13_11681_13096 | -
alcophosphamide:NAD+ oxidoreductase | H+ + NADH + Aldophosphamide ⇌ NAD + Alcophosphamide | cytosol | 1.1.1.1 | MGYG000309618_13_15826_16908 | -
carboxyphosphamide:NAD+ oxidoreductase | H2O + NAD + Aldophosphamide ⇌ 2 H+ + NADH + Carboxyphosphamide | cytosol | 1.2.1.5 | MGYG000309618_13_11681_13096 | -
carboxyphosphamide:NADP+ oxidoreductase | H2O + NADP + Aldophosphamide ⇌ 2 H+ + NADPH + Carboxyphosphamide | cytosol | 1.2.1.5 | MGYG000309618_13_11681_13096 | -
2-phenyl-1,3-propanediol monocarbamate:NAD+ oxidoreductase | NAD + 2-Phenyl-1,3-propanediol monocarbamate ⇌ H+ + NADH + 3-Carbamoyl-2-phenylpropionaldehyde | cytosol | 1.1.1.1 | MGYG000309618_13_15826_16908 | -
3-carbamoyl-2-phenylpropionaldehyde:NAD+ oxidoreductase | H2O + NAD + 3-Carbamoyl-2-phenylpropionaldehyde ⇌ 2 H+ + NADH + 3-Carbamoyl-2-phenylpropionic acid | cytosol | 1.2.1.5 | MGYG000309618_13_11681_13096 | -
4-hydroxy-5-phenyltetrahydro-1,3-oxazin-2-one:NAD+ oxidoreductase | NAD + 4-Hydroxy-5-phenyltetrahydro-1,3-oxazin-2-one ⇌ H+ + NADH + 5-Phenyl-1,3-oxazinane-2,4-dione | cytosol | 1.1.1.1 | MGYG000309618_13_15826_16908 | -
trans-3-Chloro-2-propene-1-ol:NAD+ oxidoreductase | NAD + trans-3-Chloro-2-propene-1-ol ⇌ H+ + NADH + 3-Chloroallyl aldehyde | cytosol | 1.1.1.1 | MGYG000309618_13_15826_16908 | -
cis-3-Chloro-2-propene-1-ol:NAD+ oxidoreductase | NAD + cis-3-Chloro-2-propene-1-ol ⇌ H+ + NADH + cis-3-Chloroallyl aldehyde | cytosol | 1.1.1.1 | MGYG000309618_13_15826_16908 | -

Subsystem: L-tryptophan degradation V (side chain pathway)